One subsystem of SRR9275559.asm1 (Gibbons-Lab/2021_microbiome_course_data), a genome-scale metabolic model of an organism or community that the file does not name: 10 reactions and 6 genes.
The model file names no subsystems; reactions are grouped by the subsystem or pathway that their identifiers have in BiGG, VMH, KEGG or MetaCyc, so a group may be only a fragment of its pathway.

- H2O + NAD+ + Propanal → 2 H+ + NADH + Propionate (n-C3:0) in the cytosol. Aldehyde dehydrogenase  propanal  NAD, encoded by k141_12_41.
- Aminoacetaldehyde C2H5NO + H2O + NAD+ → Glycine + 2 H+ + NADH in the cytosol. Aldehyde dehydrogenase  aminoacetaldehyde  NAD, encoded by k141_12_41.
- H2O + S Methylmalonate semialdehyde + NAD+ → 2 H+ + Methylmalonate + NADH in the cytosol. Aldehyde dehydrogenase  methylmalonate semialdehyde  NAD, encoded by k141_12_41.
- H2O + Hexanal + NAD+ → 2 H+ + Hexanoate (n-C6:0) + NADH in the cytosol. Aldehyde dehydrogenase  hexanal  NAD (EC 1.2.1.3, 1.2.1.36, 1.2.1.48, 1.2.1.5), encoded by k141_12_41.
- L-Arabinose + H+ + NADPH ⇌ L Arabinitol + NADP+ in the cytosol. Arabinose reductase (EC 1.1.1.2, 1.1.1.21), encoded by k141_32_38.
- Formamide + H2O → Formate + Ammonium in the cytosol. FORAMD (EC 3.5.1.49), encoded by k141_24_64.
- Alpha L Arabinan + 3 H2O → 3 L-Arabinose in the extracellular space. Alpha N arabinofuranosidase, encoded by k141_55_39.
- 2-Methylcitrate ⇌ Methylisocitrate in the cytosol. Methyl cis aconitase, no gene assigned.
- Dextrin + 2 H2O → 2 D-Glucose in the cytosol. Maltodextrin glucosidase  dextrin, encoded by k141_8_3.
- H+ + L-tartrate → CO2 + (R)-Glycerate in the cytosol. Tartrate decarboxylase (EC 4.1.1.73), encoded by k141_19_11.

Subsystem: Carbohydrates and related molecules